Arginine and proline metabolism in Peptoniphilus sp. oral taxon 375
Subsystem of 712430.0 (lanl/friendlyNets), a genome-scale metabolic model of Peptoniphilus sp. oral taxon 375. It holds 10 reactions and 7 genes.
The model file names no subsystems; reactions are grouped by the subsystem or pathway that their identifiers have in BiGG, VMH, KEGG or MetaCyc, so a group may be only a fragment of its pathway.

- L-Glutamate + ATP → L-Glutamyl 5-phosphate + ADP in the cytosol. ATP:L-glutamate 5-phosphotransferase (EC 2.7.2.11), encoded by MBS4871788.1.
- NADPH + H+ + L-Glutamyl 5-phosphate → L-Glutamate5-semialdehyde + NADP + Phosphate in the cytosol. L-glutamate-5-semialdehyde:NADP+ 5-oxidoreductase (phosphorylating) (EC 1.2.1.41), encoded by MBS4871789.1.
- L-Glutamate5-semialdehyde → H2O + H+ + 1-Pyrroline-5-carboxylate in the cytosol. L-glutamate 5-semialdehyde dehydratase (spontaneous), no gene assigned.
- NADP + L-Proline ⇌ 1-Pyrroline-5-carboxylate + NADPH + 2 H+ in the cytosol. L-Proline:NADP+ 5-oxidoreductase (EC 1.5.1.2), encoded by MBS4872187.1.
- NAD + L-Proline ⇌ NADH + 2 H+ + 1-Pyrroline-5-carboxylate in the cytosol. L-Proline:NAD+ 5-oxidoreductase (EC 1.5.1.2), encoded by MBS4872187.1.
- L-Glutamate + L-Glutamate5-semialdehyde → 2-Oxoglutarate + Ornithine in the cytosol. L-Ornithine:2-oxo-acid aminotransferase (EC 2.6.1.13), no gene assigned.
- L-Arginine + H+ → Agmatine + CO2 in the cytosol. L-arginine carboxy-lyase (agmatine-forming) (EC 4.1.1.19), encoded by MBS4872684.1.
- H2O + L-Arginine → Urea + Ornithine in the cytosol. L-Arginine amidinohydrolase (EC 3.5.3.1), encoded by MBS4871568.1.
- 4-Aminobutanal + H2O + NADP → GABA + NADPH + 2 H+ in the cytosol. 4-Aminobutyraldehyde:NAD+ oxidoreductase (EC 1.2.1.3), encoded by MBS4872431.1 or MBS4871586.1.
- H2O + NAD + 4-Aminobutanal → NADH + 2 H+ + GABA in the cytosol. 4-aminobutanal:NAD+ 1-oxidoreductase (EC 1.2.1.-, 1.2.1.19, 1.2.1.3), encoded by MBS4872431.1 or MBS4871586.1.